One subsystem of MAG9 (Sahak212/metabolic_models), a genome-scale metabolic model of an organism or community that the file does not name: 10 reactions and 10 genes.

1. glutamate racemase, EC 5.1.1.3
   L-Glutamate <=> D-Glutamate  (cytosol)
   Genes: contig_156_pilon_pilon_94454_95239

2. UDP-N-acetylmuramoyl-L-alanine:D-glutamate ligase(ADP-forming), EC 6.3.2.9
   ATP + D-Glutamate + UDP-N-acetylmuramoyl-L-alanine => Phosphate + H+ + ADP + UDP-N-acetylmuramoyl-L-alanyl-D-glutamate  (cytosol)
   Genes: contig_201_pilon_pilon_487427_488761

3. UDP-N-acetylmuramoyl-L-alanyl-D-glutamate:L-lysine gamma-ligase (ADP-forming), EC 6.3.2.7
   ATP + L-Lysine + UDP-N-acetylmuramoyl-L-alanyl-D-glutamate => Phosphate + H+ + ADP + UDP-N-acetylmuramoyl-L-alanyl-D-glutamyl-L-lysine  (cytosol)
   Genes: contig_201_pilon_pilon_483536_484993

4. UDP-N-acetylmuramoyl-L-alanyl-D-glutamyl-L-lysine:alanyl-D-alanine ligase (ADP-forming), EC 6.3.2.10
   ATP + Ala-Ala + UDP-N-acetylmuramoyl-L-alanyl-D-glutamyl-L-lysine => Phosphate + H+ + ADP + UDP-N-acetylmuramoyl-L-alanyl-D-glutamyl-L-lysyl-D-alanyl-D-alanine  (cytosol)
   Genes: contig_201_pilon_pilon_485050_486378

5. Phosphoenolpyruvate:UDP-N-acetyl-D-glucosamine 1-carboxyvinyl-transferase, EC 2.5.1.7
   Phosphoenolpyruvate + UDP-N-acetylglucosamine => Phosphate + UDP-N-acetylglucosamine enolpyruvate  (cytosol)
   Genes: contig_201_pilon_pilon_493435_494679 or contig_64_pilon_pilon_332284_331034 or contig_64_pilon_pilon_286299_285388

6. UDP-N-acetylmuramate:NADP+ oxidoreductase, EC 1.3.1.98, 1.1.1.158
   H+ + NADH + UDP-N-acetylglucosamine enolpyruvate => NAD + UDP-MurNAc  (cytosol)
   Genes: contig_201_pilon_pilon_492523_493425

7. UDP-N-acetylmuramate:L-alanine ligase (ADP-forming), EC 6.3.2.8
   ATP + L-Alanine + UDP-MurNAc => Phosphate + H+ + ADP + UDP-N-acetylmuramoyl-L-alanine  (cytosol)
   Genes: contig_201_pilon_pilon_491141_492478

8. UDP-N-acetylmuramate:NADP+ oxidoreductase, EC 1.3.1.98, 1.1.1.158
   H+ + NADPH + UDP-N-acetylglucosamine enolpyruvate => NADP + UDP-MurNAc  (cytosol)
   Genes: contig_201_pilon_pilon_492523_493425

9. D-AlanineD-Alanine ligase (ADP-forming), EC 6.3.2.4
   ATP + 2 D-Alanine => Phosphate + H+ + ADP + Ala-Ala  (cytosol)
   Genes: contig_201_pilon_pilon_814481_813576

10. UDP-N-acetylmuramoyl-L-alanyl-D-glutamyl-meso-2,6-diaminoheptanedioate:D-alanyl-D-alanine ligase(ADP-forming), EC 6.3.2.10
   ATP + Ala-Ala + UDP-N-acetylmuramoyl-L-alanyl-D-gamma-glutamyl-meso-2-6-diaminopimelate => Phosphate + H+ + ADP + UDP-N-acetylmuramoyl-L-alanyl-D-glutamyl-6-carboxy-L-lysyl-D-alanyl- D-alanine  (cytosol)
   Genes: contig_201_pilon_pilon_485050_486378

Subsystem: UDP-N-acetylmuramoyl-pentapeptide biosynthesis II (lysine-containing)